One subsystem of Rectum.out.p_ctg.gfa.seq.fa.len.linear.fa.bin.1402 (ParkinsonLab/ChickenGIT_modeling), a genome-scale metabolic model of an organism or community that the file does not name: 6 reactions and 3 genes.

- NADP + Ethanol ⇌ H+ + Acetaldehyde + NADPH in the cytosol. Ethanol:NADP+ oxidoreductase (EC 1.1.1.2), encoded by Rectum_out_p_ctg_gfa_seq_fa_len_linear_f_173227_174453 or Rectum_out_p_ctg_gfa_seq_fa_len_linear_f_903192_902044.
- NADP + Glycerol ⇌ H+ + NADPH + D-Glyceraldehyde in the cytosol. Glycerol:NADP+ oxidoreductase (EC 1.1.1.2), encoded by Rectum_out_p_ctg_gfa_seq_fa_len_linear_f_173227_174453 or Rectum_out_p_ctg_gfa_seq_fa_len_linear_f_903192_902044.
- NAD + CoA + Butanal ⇌ H+ + NADH + Butyryl-CoA in the cytosol. butanal:NAD+ oxidoreductase (CoA-acylating) (EC 1.2.1.57), encoded by Rectum_out_p_ctg_gfa_seq_fa_len_linear_f_172531_174447.
- CoA + NADP + Butanal ⇌ H+ + NADPH + Butyryl-CoA in the cytosol. butanal:NADP+ oxidoreductase (CoA-acylating) (EC 1.2.1.57), encoded by Rectum_out_p_ctg_gfa_seq_fa_len_linear_f_172531_174447.
- NADP + Tryptophol ⇌ H+ + NADPH + Indoleacetaldehyde in the cytosol. indole-3-ethanol:NADP+ oxidoreductase (EC 1.1.1.2), encoded by Rectum_out_p_ctg_gfa_seq_fa_len_linear_f_173227_174453 or Rectum_out_p_ctg_gfa_seq_fa_len_linear_f_903192_902044.
- NADP + 6-Hydroxyhexanoate ⇌ H+ + NADPH + 6-Oxohexanoate in the cytosol. 6-Hydroxyhexanoate:NADP+ oxidoreductase (EC 1.1.1.2), encoded by Rectum_out_p_ctg_gfa_seq_fa_len_linear_f_173227_174453 or Rectum_out_p_ctg_gfa_seq_fa_len_linear_f_903192_902044.

Genes: Rectum_out_p_ctg_gfa_seq_fa_len_linear_f_173227_174453, Rectum_out_p_ctg_gfa_seq_fa_len_linear_f_903192_902044, Rectum_out_p_ctg_gfa_seq_fa_len_linear_f_172531_174447

Subsystem: pyruvate fermentation to butanol I